Caenorhabditis_elegans_metabolic_network_model_iCEL1273 (LewisLabUCSD/celegans_reconciliation): Nicotinate and nicotinamide metabolism
Organism: Caenorhabditis elegans
18 reactions and 24 genes.

reaction | equation | compartment | EC | gene rule | PMID
RM00112: NADPH:NAD+ oxidoreductase | NADH + NADP+ ⇌ NAD+ + NADPH | mitochondria | - | nnt-1 | - Closed in the default model.
RC00102: NAD nucleosidase | H2O + NAD+ → ADPribose + H+ + Nicotinamide | cytosol | - | sir-2.1 or sir-2.2 or sir-2.3 or sir-2.4 | -
RC02294: N-Ribosylnicotinamide:orthophosphate ribosyltransferase | Phosphate + N-Ribosylnicotinamide ⇌ H+ + Nicotinamide + alpha-D-Ribose 1-phosphate | cytosol | - | pnp-1 [K02D7.1] | -
RC01268: nicotinamidase | H2O + Nicotinamide → Nicotinate + Ammonium | cytosol | - | pnc-1 or pnc-2 | -
RC02295: Nicotinate D-ribonucleoside:orthophosphate ribosyltransferase | H+ + Nicotinate + alpha-D-Ribose 1-phosphate ⇌ Nicotinate D-ribonucleoside + Phosphate | cytosol | - | pnp-1 [K02D7.1] | -
RC01724: Nicotinate D-ribonucleotide:diphosphate phosphoribosyltransferase | H+ + Nicotinate + 5-Phospho-alpha-D-ribose 1-diphosphate ⇌ Nicotinate D-ribonucleotide + Diphosphate | cytosol | - | nprt-1 [Y54G2A.17] | -
RC03346: Nicotinate D-ribonucleotide phosphohydrolase | H2O + Nicotinate D-ribonucleotide → Nicotinate D-ribonucleoside + Phosphate | cytosol | - | F25B5.3 or Y10G11A.1 or ntfc-1 [Y71H10B.1] | -
RC03005: ATP:nicotinamide-nucleotide adenylyltransferase | ATP + H+ + Nicotinate D-ribonucleotide ⇌ Deamino-NAD+ + Diphosphate | cytosol | - | nmat-1 or nmat-2 | -
RC00257: Deamido-NAD+:L-glutamine amido-ligase (AMP-forming) | ATP + Deamino-NAD+ + L-Glutamine + H2O → AMP + L-Glutamate + H+ + NAD+ + Diphosphate | cytosol | - | qns-1 | -
RC03004: Deaminido NAD diphosphatase | Deamino-NAD+ + H2O → AMP + 2 H+ + Nicotinate D-ribonucleotide | cytosol | - | enpp-1 [C27A7.1] or C27A7.3 | -
RC10633: NAD-dependent histone deacetylase | NAD+ + Histone N6-acetyl-L-lysine + H2O ⇌ Nicotinamide + Histone-L-Lysine + O-Acetyl-ADP-ribose | cytosol | - | sir-2.1 or sir-2.2 or sir-2.3 or sir-2.4 | -
RC01269: S-Adenosyl-L-methionine:nicotinamide N-methyltransferase | S-Adenosyl-L-methionine + Nicotinamide → S-Adenosyl-L-homocysteine + 1-Methylnicotinamide | cytosol | - | anmt-1 or anmt-3 | -
RC04176: NAD+:poly(adenosine diphosphate D-ribose)ADP-D-ribosyltransferase (PARP) | NAD+ → poly adp ribose + Nicotinamide + H+ | cytosol | - | parp-1 [pme-1] or parp-2 [pme-2] or tank-1 [pme-5] | -
RCC0051: poly(ADP-ribose) glycohydrolase (PARG) | poly adp ribose + H2O → ADPribose | cytosol | - | parg-1 [pme-3] or parg-2 [pme-4] | -
RC00103: NAD+ phosphohydrolase | NAD+ + H2O → AMP + 2 H+ + NMN | cytosol | - | enpp-1 [C27A7.1] or C27A7.3 | -
RC02323: Nicotinamide ribonucleotide phosphohydrolase | H2O + NMN → N-Ribosylnicotinamide + Phosphate | cytosol | - | F25B5.3 or Y10G11A.1 or ntfc-1 [Y71H10B.1] | -
RC00137: ATP:nicotinamide-nucleotide adenylyltransferase | ATP + H+ + NMN ⇌ NAD+ + Diphosphate | cytosol | - | nmat-1 or nmat-2 | -
Boundary reactions, cytosol, leaves the system: poly adp ribose.